ecModel (SysBioChalmers/EnzymeConstrained_humanModels): Inositol phosphate metabolism (part 1 of 2)
Organism: Homo sapiens
255 reactions and 77 genes.

1. HMR_8830
   ATP + PI pool -> 1-phosphatidyl-1D-myo-inositol-4-phosphate + ADP  (nucleus)

2. HMR_8821
   1-phosphatidyl-1D-myo-inositol-4-phosphate + ATP -> ADP + phosphatidylinositol-4,5-bisphosphate  (nucleus)

3. HMR_8816
   ATP + phosphatidylinositol-4,5-bisphosphate -> ADP + phosphatidylinositol-3,4,5-trisphosphate  (nucleus)

4. (No1) (HMR_8807No1)
   H2O [nucleus] + phosphatidylinositol-3,4,5-trisphosphate [nucleus] + 1.0767e-06 prot_P60484 [extracellular] -> phosphatidylinositol-4,5-bisphosphate [nucleus] + Pi [nucleus]
   Genes: PTEN

5. (No1) (HMR_8818No1)
   H2O [nucleus] + phosphatidylinositol-4,5-bisphosphate [nucleus] + 3.2051e-07 prot_Q9NQ66 [extracellular] -> 1,2-diacylglycerol-LD-TAG pool [nucleus] + D-myo-inositol-1,4,5-trisphosphate [nucleus]
   Genes: PLCB1

6. (No1) (HMR_8804No1)
   ATP [nucleus] + D-myo-inositol-1,4,5-trisphosphate [nucleus] + 0.00014119 prot_Q8NFU5 [extracellular] -> 1D-myo-inositol-1,4,5,6-tetrakisphosphate [nucleus] + ADP [nucleus]
   Genes: IPMK

7. (No1) (HMR_8803No1)
   1D-myo-inositol-1,4,5,6-tetrakisphosphate [nucleus] + ATP [nucleus] + 0.00014119 prot_Q8NFU5 [extracellular] -> 1D-myo-inositol-1,3,4,5,6-pentakisphosphate [nucleus] + ADP [nucleus]
   Genes: IPMK

8. (No1) (HMR_8805No1)
   ATP [nucleus] + D-myo-inositol-1,4,5-trisphosphate [nucleus] + 0.00014119 prot_Q8NFU5 [extracellular] -> 1D-myo-inositol-1,3,4,5-tetrakisphosphate [nucleus] + ADP [nucleus]
   Genes: IPMK

9. (No1) (HMR_8799No1)
   1D-myo-inositol-1,3,4,5-tetrakisphosphate [nucleus] + ATP [nucleus] + 0.00014119 prot_Q8NFU5 [extracellular] -> 1D-myo-inositol-1,3,4,5,6-pentakisphosphate [nucleus] + ADP [nucleus]
   Genes: IPMK

10. (No1) (HMR_8823No1)
   1-phosphatidyl-1D-myo-inositol-4-phosphate [nucleus] + H2O [nucleus] + 3.2051e-07 prot_Q9NQ66 [extracellular] -> 1,2-diacylglycerol-LD-TAG pool [nucleus] + 1D-myo-inositol-1,4-bisphosphate [nucleus]
   Genes: PLCB1

11. (arm) (arm_HMR_7654)
   5-pp-inspP5 + H2O -> pmet_HMR_7654  (nucleus)
   Genes: IP6K2 or PPIP5K2 or PPIP5K1 or IP6K1

12. (No1) (HMR_7654No1)
   0.0092593 prot_Q9UHH9 [extracellular] + pmet_HMR_7654 [nucleus] -> myo-inositol-hexakisphosphate [nucleus] + Pi [nucleus]
   Genes: IP6K2

13. (No2) (HMR_7654No2)
   7.3099e-06 prot_O43314 [extracellular] + pmet_HMR_7654 [nucleus] -> myo-inositol-hexakisphosphate [nucleus] + Pi [nucleus]
   Genes: PPIP5K2

14. (No3) (HMR_7654No3)
   7.3099e-06 prot_Q6PFW1 [extracellular] + pmet_HMR_7654 [nucleus] -> myo-inositol-hexakisphosphate [nucleus] + Pi [nucleus]
   Genes: PPIP5K1

15. (No4) (HMR_7654No4)
   0.0092593 prot_Q92551 [extracellular] + pmet_HMR_7654 [nucleus] -> myo-inositol-hexakisphosphate [nucleus] + Pi [nucleus]
   Genes: IP6K1

16. (No1) (HMR_8800No1)
   1D-myo-inositol-1,3,4,6-tetrakisphosphate [nucleus] + ATP [nucleus] + 0.00014119 prot_Q8NFU5 [extracellular] -> 1D-myo-inositol-1,3,4,5,6-pentakisphosphate [nucleus] + ADP [nucleus]
   Genes: IPMK

17. (No1) (HMR_8833No1)
   H2O [nucleus] + PI pool [nucleus] + 3.2051e-07 prot_Q9NQ66 [extracellular] -> 1,2-diacylglycerol-LD-TAG pool [nucleus] + inositol-1-phosphate [nucleus]
   Genes: PLCB1

18. (arm) (arm_HMR_8836)
   1D-myo-inositol-bisdiphosphate-tetrakisphosphate + 2 H2O -> pmet_HMR_8836  (nucleus)
   Genes: IP6K2 or PPIP5K2 or PPIP5K1 or IP6K1

19. (No1) (HMR_8836No1)
   0.0092593 prot_Q9UHH9 [extracellular] + pmet_HMR_8836 [nucleus] -> 1D-myo-inositol-1,3,4,5,6-pentakisphosphate [nucleus] + Pi [nucleus] + PPi [nucleus]
   Genes: IP6K2

20. (No2) (HMR_8836No2)
   7.3099e-06 prot_O43314 [extracellular] + pmet_HMR_8836 [nucleus] -> 1D-myo-inositol-1,3,4,5,6-pentakisphosphate [nucleus] + Pi [nucleus] + PPi [nucleus]
   Genes: PPIP5K2

21. (No3) (HMR_8836No3)
   7.3099e-06 prot_Q6PFW1 [extracellular] + pmet_HMR_8836 [nucleus] -> 1D-myo-inositol-1,3,4,5,6-pentakisphosphate [nucleus] + Pi [nucleus] + PPi [nucleus]
   Genes: PPIP5K1

22. (No4) (HMR_8836No4)
   0.0092593 prot_Q92551 [extracellular] + pmet_HMR_8836 [nucleus] -> 1D-myo-inositol-1,3,4,5,6-pentakisphosphate [nucleus] + Pi [nucleus] + PPi [nucleus]
   Genes: IP6K1

23. (arm) (arm_HMR_0663)
   H2O + PI pool -> pmet_HMR_0663  (cytosol)
   Genes: PLCD4 or PLCG1 or PLCB3 or PLCD3 or PLCB1 or PLCD1 or PLCXD2

24. (No1) (HMR_0663No1)
   pmet_HMR_0663 [cytosol] + 3.2051e-07 prot_Q9BRC7 [extracellular] -> 1,2-diacylglycerol-LD-PI pool [cytosol] + inositol-1-phosphate [cytosol]
   Genes: PLCD4

25. (No1) (HMR_4308No1)
   inositol-1-phosphate [cytosol] + 0.00092593 prot_Q9NPH2 [extracellular] -> glucose-6-phosphate [cytosol]
   Genes: ISYNA1

26. (No1) (HMR_6572No1)
   glucose-6-phosphate [cytosol] + 0.00092593 prot_Q9NPH2 [extracellular] -> 1D-myo-inositol-3-phosphate [cytosol]
   Genes: ISYNA1

27. (arm) (arm_HMR_6571)
   1D-myo-inositol-3-phosphate + H2O -> pmet_HMR_6571  (cytosol)
   Genes: BPNT2 or IMPA1 or IMPA2

28. (No1) (HMR_6571No1)
   1.712e-05 prot_Q9NX62 [extracellular] + pmet_HMR_6571 [cytosol] -> inositol [cytosol] + Pi [cytosol]
   Genes: BPNT2

29. (No1) (HMR_6539No1)
   inositol [cytosol] + O2 [cytosol] + 3.8473e-05 prot_Q9UGB7 [extracellular] -> glucuronate [cytosol] + H2O [cytosol]
   Genes: MIOX

30. (No2) (HMR_6571No2)
   1.712e-05 prot_P29218 [extracellular] + pmet_HMR_6571 [cytosol] -> inositol [cytosol] + Pi [cytosol]
   Genes: IMPA1

31. (No3) (HMR_6571No3)
   1.712e-05 prot_O14732 [extracellular] + pmet_HMR_6571 [cytosol] -> inositol [cytosol] + Pi [cytosol]
   Genes: IMPA2

32. (arm) (arm_HMR_6540)
   H2O + inositol-1-phosphate -> pmet_HMR_6540  (cytosol)
   Genes: BPNT2 or IMPA1 or IMPA2

33. (No1) (HMR_6540No1)
   1.712e-05 prot_Q9NX62 [extracellular] + pmet_HMR_6540 [cytosol] -> inositol [cytosol] + Pi [cytosol]
   Genes: BPNT2

34. (No2) (HMR_6540No2)
   pmet_HMR_6540 [cytosol] + 1.712e-05 prot_P29218 [extracellular] -> inositol [cytosol] + Pi [cytosol]
   Genes: IMPA1

35. (No3) (HMR_6540No3)
   pmet_HMR_6540 [cytosol] + 1.712e-05 prot_O14732 [extracellular] -> inositol [cytosol] + Pi [cytosol]
   Genes: IMPA2

36. (No2) (HMR_0663No2)
   pmet_HMR_0663 [cytosol] + 3.2051e-07 prot_P19174 [extracellular] -> 1,2-diacylglycerol-LD-PI pool [cytosol] + inositol-1-phosphate [cytosol]
   Genes: PLCG1

37. (No3) (HMR_0663No3)
   pmet_HMR_0663 [cytosol] + 3.2051e-07 prot_Q01970 [extracellular] -> 1,2-diacylglycerol-LD-PI pool [cytosol] + inositol-1-phosphate [cytosol]
   Genes: PLCB3

38. (No4) (HMR_0663No4)
   pmet_HMR_0663 [cytosol] + 3.2051e-07 prot_Q8N3E9 [extracellular] -> 1,2-diacylglycerol-LD-PI pool [cytosol] + inositol-1-phosphate [cytosol]
   Genes: PLCD3

39. (No5) (HMR_0663No5)
   pmet_HMR_0663 [cytosol] + 3.2051e-07 prot_Q9NQ66 [extracellular] -> 1,2-diacylglycerol-LD-PI pool [cytosol] + inositol-1-phosphate [cytosol]
   Genes: PLCB1

40. (No6) (HMR_0663No6)
   pmet_HMR_0663 [cytosol] + 3.2051e-07 prot_P51178 [extracellular] -> 1,2-diacylglycerol-LD-PI pool [cytosol] + inositol-1-phosphate [cytosol]
   Genes: PLCD1

41. (No7) (HMR_0663No7)
   pmet_HMR_0663 [cytosol] + 3.2051e-07 prot_Q0VAA5 [extracellular] -> 1,2-diacylglycerol-LD-PI pool [cytosol] + inositol-1-phosphate [cytosol]
   Genes: PLCXD2

42. (No1) (HMR_6542No1)
   ATP [cytosol] + PI pool [cytosol] + 0.015035 prot_Q8NEB9 [extracellular] -> 1-phosphatidyl-1D-myo-inositol-3-phosphate [cytosol] + ADP [cytosol]
   Genes: PIK3C3

43. (arm) (arm_HMR_6543)
   1-phosphatidyl-1D-myo-inositol-3-phosphate + H2O -> pmet_HMR_6543  (cytosol)
   Genes: MTMR12 or MTM1

44. (No1) (HMR_6543No1)
   pmet_HMR_6543 [cytosol] + 2.8607e-07 prot_Q9C0I1 [extracellular] -> PI pool [cytosol] + Pi [cytosol]
   Genes: MTMR12

45. (arm) (arm_HMR_6546)
   ATP + PI pool -> pmet_HMR_6546  (cytosol)
   Genes: PI4K2B or PI4KB or PI4K2A or PI4KA

46. (No1) (HMR_6546No1)
   pmet_HMR_6546 [cytosol] + 0.00010028 prot_Q8TCG2 [extracellular] -> 1-phosphatidyl-1D-myo-inositol-4-phosphate [cytosol] + ADP [cytosol]
   Genes: PI4K2B

47. (arm) (arm_HMR_6547)
   1-phosphatidyl-1D-myo-inositol-4-phosphate + H2O -> pmet_HMR_6547  (cytosol)
   Genes: PHPT1 or MTMR1 or MTMR2 or TNS2 or NT5DC3 or FIG4 or NT5C or SGPP1 or CTDSPL2 or MTMR6 or DUSP11 or PTPDC1 or PLPP7 or MTMR14 or INPPL1 or PMPCA or INPP5F or PLPP6 or SACM1L or MDP1

48. (No1) (HMR_6547No1)
   1.5432e-05 prot_Q9NRX4 [extracellular] + pmet_HMR_6547 [cytosol] -> PI pool [cytosol] + Pi [cytosol]
   Genes: PHPT1

49. (arm) (arm_HMR_6579)
   ATP + PI pool -> pmet_HMR_6579  (cytosol)
   Genes: PIP5K1B or PIP5K1A or PIP5K1C

50. (No1) (HMR_6579No1)
   0.00060106 prot_O14986 [extracellular] + pmet_HMR_6579 [cytosol] -> 1-phosphatidyl-1D-myo-inositol-5-phosphate [cytosol] + ADP [cytosol]
   Genes: PIP5K1B

51. (arm) (arm_HMR_6554)
   1-phosphatidyl-1D-myo-inositol-5-phosphate + ATP -> pmet_HMR_6554  (cytosol)
   Genes: PIP4K2B or PIP4K2A or PIP4K2C

52. (No1) (HMR_6554No1)
   pmet_HMR_6554 [cytosol] + 0.026455 prot_P48426 [extracellular] -> ADP [cytosol] + phosphatidylinositol-4,5-bisphosphate [cytosol]
   Genes: PIP4K2A

53. (arm) (arm_HMR_6552)
   H2O + phosphatidylinositol-4,5-bisphosphate -> pmet_HMR_6552  (cytosol)
   Genes: SYNJ2 or OCRL or INPP5E or SYNJ1 or INPP5B

54. (No1) (HMR_6552No1)
   pmet_HMR_6552 [cytosol] + 0.00012816 prot_O15056 [extracellular] -> 1-phosphatidyl-1D-myo-inositol-4-phosphate [cytosol] + Pi [cytosol]
   Genes: SYNJ2

55. (arm) (arm_HMR_6548)
   1-phosphatidyl-1D-myo-inositol-4-phosphate + ATP -> pmet_HMR_6548  (cytosol)
   Genes: PIK3C2A or PIK3C2B

56. (No1) (HMR_6548No1)
   pmet_HMR_6548 [cytosol] + 7.7809e-07 prot_O00443 [extracellular] -> 1-phosphatidyl-1D-myo-inositol-3,4-bisphosphate [cytosol] + ADP [cytosol]
   Genes: PIK3C2A

57. (No1) (HMR_6549No1)
   1-phosphatidyl-1D-myo-inositol-3,4-bisphosphate [cytosol] + H2O [cytosol] + 2.8607e-07 prot_Q96PE3 [extracellular] -> 1-phosphatidyl-1D-myo-inositol-3-phosphate [cytosol] + Pi [cytosol]
   Genes: INPP4A

58. (No1) (HMR_6544No1)
   1-phosphatidyl-1D-myo-inositol-3-phosphate [cytosol] + ATP [cytosol] + 7.7809e-07 prot_Q9Y2I7 [extracellular] -> 1-phosphatidyl-myo-inositol-3,5-bisphosphate [cytosol] + ADP [cytosol]
   Genes: PIKFYVE

59. (arm) (arm_HMR_6545)
   1-phosphatidyl-myo-inositol-3,5-bisphosphate + H2O -> pmet_HMR_6545  (cytosol)
   Genes: PHPT1 or MTMR1 or MTMR2 or TNS2 or NT5DC3 or FIG4 or NT5C or SGPP1 or CTDSPL2 or MTMR6 or DUSP11 or PTPDC1 or PLPP7 or MTMR14 or INPPL1 or PMPCA or INPP5F or PLPP6 or SACM1L or MDP1

60. (No1) (HMR_6545No1)
   pmet_HMR_6545 [cytosol] + 1.5432e-05 prot_Q9NRX4 [extracellular] -> 1-phosphatidyl-1D-myo-inositol-3-phosphate [cytosol] + Pi [cytosol]
   Genes: PHPT1

61. (arm) (arm_HMR_8813)
   1-phosphatidyl-1D-myo-inositol-3-phosphate + ATP -> pmet_HMR_8813  (cytosol)
   Genes: PIP5K1B or PIP5K1A or PIP5K1C

62. (No1) (HMR_8813No1)
   0.00060106 prot_O14986 [extracellular] + pmet_HMR_8813 [cytosol] -> 1-phosphatidyl-1D-myo-inositol-3,4-bisphosphate [cytosol] + ADP [cytosol]
   Genes: PIP5K1B

63. (No1) (HMR_6550No1)
   1-phosphatidyl-1D-myo-inositol-3,4-bisphosphate [cytosol] + H2O [cytosol] + 1.0767e-06 prot_P60484 [extracellular] -> 1-phosphatidyl-1D-myo-inositol-4-phosphate [cytosol] + Pi [cytosol]
   Genes: PTEN

64. (arm) (arm_HMR_6551)
   1-phosphatidyl-1D-myo-inositol-4-phosphate + ATP -> pmet_HMR_6551  (cytosol)
   Genes: PIP5K1B or PIP5K1A or PIP5K1C

65. (No1) (HMR_6551No1)
   pmet_HMR_6551 [cytosol] + 0.00060106 prot_O14986 [extracellular] -> ADP [cytosol] + phosphatidylinositol-4,5-bisphosphate [cytosol]
   Genes: PIP5K1B

66. (No1) (HMR_6553No1)
   H2O [cytosol] + phosphatidylinositol-4,5-bisphosphate [cytosol] + 2.8607e-07 prot_Q86T03 [extracellular] -> 1-phosphatidyl-1D-myo-inositol-5-phosphate [cytosol] + Pi [cytosol]
   Genes: PIP4P1

67. (No1) (HMR_6583No1)
   1-phosphatidyl-1D-myo-inositol-5-phosphate [cytosol] + H2O [cytosol] + 1.0767e-06 prot_P60484 [extracellular] -> PI pool [cytosol] + Pi [cytosol]
   Genes: PTEN

68. (arm) (arm_HMR_8832)
   H2O + PI pool -> pmet_HMR_8832  (cytosol)
   Genes: PLCD4 or PLCG1 or PLCB3 or PLCD3 or PLCB1 or PLCD1 or PLCXD2

69. (No1) (HMR_8832No1)
   3.2051e-07 prot_Q9BRC7 [extracellular] + pmet_HMR_8832 [cytosol] -> 1,2-diacylglycerol-LD-TAG pool [cytosol] + inositol-1-phosphate [cytosol]
   Genes: PLCD4

70. (No2) (HMR_8832No2)
   3.2051e-07 prot_P19174 [extracellular] + pmet_HMR_8832 [cytosol] -> 1,2-diacylglycerol-LD-TAG pool [cytosol] + inositol-1-phosphate [cytosol]
   Genes: PLCG1

71. (No3) (HMR_8832No3)
   3.2051e-07 prot_Q01970 [extracellular] + pmet_HMR_8832 [cytosol] -> 1,2-diacylglycerol-LD-TAG pool [cytosol] + inositol-1-phosphate [cytosol]
   Genes: PLCB3

72. (No4) (HMR_8832No4)
   3.2051e-07 prot_Q8N3E9 [extracellular] + pmet_HMR_8832 [cytosol] -> 1,2-diacylglycerol-LD-TAG pool [cytosol] + inositol-1-phosphate [cytosol]
   Genes: PLCD3

73. (No5) (HMR_8832No5)
   3.2051e-07 prot_Q9NQ66 [extracellular] + pmet_HMR_8832 [cytosol] -> 1,2-diacylglycerol-LD-TAG pool [cytosol] + inositol-1-phosphate [cytosol]
   Genes: PLCB1

74. (No6) (HMR_8832No6)
   3.2051e-07 prot_P51178 [extracellular] + pmet_HMR_8832 [cytosol] -> 1,2-diacylglycerol-LD-TAG pool [cytosol] + inositol-1-phosphate [cytosol]
   Genes: PLCD1

75. (No7) (HMR_8832No7)
   3.2051e-07 prot_Q0VAA5 [extracellular] + pmet_HMR_8832 [cytosol] -> 1,2-diacylglycerol-LD-TAG pool [cytosol] + inositol-1-phosphate [cytosol]
   Genes: PLCXD2

76. (No1) (HMR_6587No1)
   1-phosphatidyl-1D-myo-inositol-5-phosphate [cytosol] + ATP [cytosol] + 0.015035 prot_Q8NEB9 [extracellular] -> 1-phosphatidyl-myo-inositol-3,5-bisphosphate [cytosol] + ADP [cytosol]
   Genes: PIK3C3

77. (No1) (HMR_8824No1)
   1-phosphatidyl-1D-myo-inositol-5-phosphate [cytosol] + ATP [cytosol] + 0.015035 prot_Q8NEB9 [extracellular] -> ADP [cytosol] + phosphatidylinositol-3,5-bisphosphate [cytosol]
   Genes: PIK3C3

78. (arm) (arm_HMR_6591)
   H2O + phosphatidylinositol-3,5-bisphosphate -> pmet_HMR_6591  (cytosol)
   Genes: PHPT1 or MTMR1 or MTMR2 or TNS2 or NT5DC3 or FIG4 or NT5C or SGPP1 or CTDSPL2 or MTMR6 or DUSP11 or PTPDC1 or PLPP7 or MTMR14 or INPPL1 or PMPCA or INPP5F or PLPP6 or SACM1L or MDP1

79. (No1) (HMR_6591No1)
   1.5432e-05 prot_Q9NRX4 [extracellular] + pmet_HMR_6591 [cytosol] -> 1-phosphatidyl-1D-myo-inositol-5-phosphate [cytosol] + Pi [cytosol]
   Genes: PHPT1

80. (No2) (HMR_6591No2)
   2.8607e-07 prot_Q13613 [extracellular] + pmet_HMR_6591 [cytosol] -> 1-phosphatidyl-1D-myo-inositol-5-phosphate [cytosol] + Pi [cytosol]
   Genes: MTMR1

81. (No3) (HMR_6591No3)
   2.8607e-07 prot_Q13614 [extracellular] + pmet_HMR_6591 [cytosol] -> 1-phosphatidyl-1D-myo-inositol-5-phosphate [cytosol] + Pi [cytosol]
   Genes: MTMR2

82. (No4) (HMR_6591No4)
   2.8607e-07 prot_Q63HR2 [extracellular] + pmet_HMR_6591 [cytosol] -> 1-phosphatidyl-1D-myo-inositol-5-phosphate [cytosol] + Pi [cytosol]
   Genes: TNS2

83. (No5) (HMR_6591No5)
   2.8607e-07 prot_Q86UY8 [extracellular] + pmet_HMR_6591 [cytosol] -> 1-phosphatidyl-1D-myo-inositol-5-phosphate [cytosol] + Pi [cytosol]
   Genes: NT5DC3

84. (No6) (HMR_6591No6)
   2.8607e-07 prot_Q92562 [extracellular] + pmet_HMR_6591 [cytosol] -> 1-phosphatidyl-1D-myo-inositol-5-phosphate [cytosol] + Pi [cytosol]
   Genes: FIG4

85. (No7) (HMR_6591No7)
   2.8607e-07 prot_Q8TCD5 [extracellular] + pmet_HMR_6591 [cytosol] -> 1-phosphatidyl-1D-myo-inositol-5-phosphate [cytosol] + Pi [cytosol]
   Genes: NT5C

86. (No8) (HMR_6591No8)
   2.8607e-07 prot_Q9BX95 [extracellular] + pmet_HMR_6591 [cytosol] -> 1-phosphatidyl-1D-myo-inositol-5-phosphate [cytosol] + Pi [cytosol]
   Genes: SGPP1

87. (No9) (HMR_6591No9)
   2.8607e-07 prot_Q05D32 [extracellular] + pmet_HMR_6591 [cytosol] -> 1-phosphatidyl-1D-myo-inositol-5-phosphate [cytosol] + Pi [cytosol]
   Genes: CTDSPL2

88. (No10) (HMR_6591No10)
   2.8607e-07 prot_Q9Y217 [extracellular] + pmet_HMR_6591 [cytosol] -> 1-phosphatidyl-1D-myo-inositol-5-phosphate [cytosol] + Pi [cytosol]
   Genes: MTMR6

89. (No11) (HMR_6591No11)
   2.8607e-07 prot_O75319 [extracellular] + pmet_HMR_6591 [cytosol] -> 1-phosphatidyl-1D-myo-inositol-5-phosphate [cytosol] + Pi [cytosol]
   Genes: DUSP11

90. (No12) (HMR_6591No12)
   2.8607e-07 prot_A2A3K4 [extracellular] + pmet_HMR_6591 [cytosol] -> 1-phosphatidyl-1D-myo-inositol-5-phosphate [cytosol] + Pi [cytosol]
   Genes: PTPDC1

91. (No13) (HMR_6591No13)
   2.8607e-07 prot_Q8NBV4 [extracellular] + pmet_HMR_6591 [cytosol] -> 1-phosphatidyl-1D-myo-inositol-5-phosphate [cytosol] + Pi [cytosol]
   Genes: PLPP7

92. (No14) (HMR_6591No14)
   2.8607e-07 prot_Q8NCE2 [extracellular] + pmet_HMR_6591 [cytosol] -> 1-phosphatidyl-1D-myo-inositol-5-phosphate [cytosol] + Pi [cytosol]
   Genes: MTMR14

93. (No15) (HMR_6591No15)
   2.8607e-07 prot_O15357 [extracellular] + pmet_HMR_6591 [cytosol] -> 1-phosphatidyl-1D-myo-inositol-5-phosphate [cytosol] + Pi [cytosol]
   Genes: INPPL1

94. (No16) (HMR_6591No16)
   0.00019841 prot_Q10713 [extracellular] + pmet_HMR_6591 [cytosol] -> 1-phosphatidyl-1D-myo-inositol-5-phosphate [cytosol] + Pi [cytosol]
   Genes: PMPCA

95. (No17) (HMR_6591No17)
   1.712e-05 prot_Q9Y2H2 [extracellular] + pmet_HMR_6591 [cytosol] -> 1-phosphatidyl-1D-myo-inositol-5-phosphate [cytosol] + Pi [cytosol]
   Genes: INPP5F

96. (No18) (HMR_6591No18)
   2.8607e-07 prot_Q8IY26 [extracellular] + pmet_HMR_6591 [cytosol] -> 1-phosphatidyl-1D-myo-inositol-5-phosphate [cytosol] + Pi [cytosol]
   Genes: PLPP6

97. (No19) (HMR_6591No19)
   2.8607e-07 prot_Q9NTJ5 [extracellular] + pmet_HMR_6591 [cytosol] -> 1-phosphatidyl-1D-myo-inositol-5-phosphate [cytosol] + Pi [cytosol]
   Genes: SACM1L

98. (No20) (HMR_6591No20)
   2.8607e-07 prot_Q86V88 [extracellular] + pmet_HMR_6591 [cytosol] -> 1-phosphatidyl-1D-myo-inositol-5-phosphate [cytosol] + Pi [cytosol]
   Genes: MDP1

99. (arm) (arm_HMR_6595)
   ATP + phosphatidylinositol-3,5-bisphosphate -> pmet_HMR_6595  (cytosol)
   Genes: PIP5K1B or PIP5K1A or PIP5K1C

100. (No1) (HMR_6595No1)
   0.00060106 prot_O14986 [extracellular] + pmet_HMR_6595 [cytosol] -> ADP [cytosol] + phosphatidylinositol-3,4,5-trisphosphate [cytosol]
   Genes: PIP5K1B

101. (No1) (HMR_6556No1)
   H2O [cytosol] + phosphatidylinositol-3,4,5-trisphosphate [cytosol] + 1.0767e-06 prot_P60484 [extracellular] -> phosphatidylinositol-4,5-bisphosphate [cytosol] + Pi [cytosol]
   Genes: PTEN

102. (arm) (arm_HMR_6555)
   ATP + phosphatidylinositol-4,5-bisphosphate -> pmet_HMR_6555  (cytosol)
   Genes: PIK3CB or PIK3R2 or PIK3R3 or PIK3CA or PIK3R1 or PIK3CD

103. (No1) (HMR_6555No1)
   pmet_HMR_6555 [cytosol] + 7.7809e-07 prot_P42338 [extracellular] -> ADP [cytosol] + phosphatidylinositol-3,4,5-trisphosphate [cytosol]
   Genes: PIK3CB

104. (arm) (arm_HMR_6557)
   H2O + phosphatidylinositol-3,4,5-trisphosphate -> pmet_HMR_6557  (cytosol)
   Genes: PHPT1 or MTMR1 or MTMR2 or TNS2 or NT5DC3 or FIG4 or NT5C or SGPP1 or CTDSPL2 or MTMR6 or DUSP11 or PTPDC1 or PLPP7 or MTMR14 or INPPL1 or PMPCA or INPP5F or PLPP6 or SACM1L or MDP1

105. (No1) (HMR_6557No1)
   1.5432e-05 prot_Q9NRX4 [extracellular] + pmet_HMR_6557 [cytosol] -> 1-phosphatidyl-1D-myo-inositol-3,4-bisphosphate [cytosol] + Pi [cytosol]
   Genes: PHPT1

106. (arm) (arm_HMR_6592)
   1-phosphatidyl-1D-myo-inositol-3,4-bisphosphate + ATP -> pmet_HMR_6592  (cytosol)
   Genes: PIP5K1B or PIP5K1A or PIP5K1C

107. (No1) (HMR_6592No1)
   0.00060106 prot_O14986 [extracellular] + pmet_HMR_6592 [cytosol] -> ADP [cytosol] + phosphatidylinositol-3,4,5-trisphosphate [cytosol]
   Genes: PIP5K1B

108. (No1) (HMR_6558No1)
   H2O [cytosol] + phosphatidylinositol-3,4,5-trisphosphate [cytosol] + 1.0767e-06 prot_P60484 [extracellular] -> phosphatidylinositol-3,5-bisphosphate [cytosol] + Pi [cytosol]
   Genes: PTEN

109. (No2) (HMR_6592No2)
   0.00060106 prot_Q99755 [extracellular] + pmet_HMR_6592 [cytosol] -> ADP [cytosol] + phosphatidylinositol-3,4,5-trisphosphate [cytosol]
   Genes: PIP5K1A

110. (No3) (HMR_6592No3)
   0.00060106 prot_O60331 [extracellular] + pmet_HMR_6592 [cytosol] -> ADP [cytosol] + phosphatidylinositol-3,4,5-trisphosphate [cytosol]
   Genes: PIP5K1C

111. (No2) (HMR_6557No2)
   2.8607e-07 prot_Q13613 [extracellular] + pmet_HMR_6557 [cytosol] -> 1-phosphatidyl-1D-myo-inositol-3,4-bisphosphate [cytosol] + Pi [cytosol]
   Genes: MTMR1

112. (No3) (HMR_6557No3)
   2.8607e-07 prot_Q13614 [extracellular] + pmet_HMR_6557 [cytosol] -> 1-phosphatidyl-1D-myo-inositol-3,4-bisphosphate [cytosol] + Pi [cytosol]
   Genes: MTMR2

113. (No4) (HMR_6557No4)
   2.8607e-07 prot_Q63HR2 [extracellular] + pmet_HMR_6557 [cytosol] -> 1-phosphatidyl-1D-myo-inositol-3,4-bisphosphate [cytosol] + Pi [cytosol]
   Genes: TNS2

114. (No5) (HMR_6557No5)
   2.8607e-07 prot_Q86UY8 [extracellular] + pmet_HMR_6557 [cytosol] -> 1-phosphatidyl-1D-myo-inositol-3,4-bisphosphate [cytosol] + Pi [cytosol]
   Genes: NT5DC3

115. (No6) (HMR_6557No6)
   2.8607e-07 prot_Q92562 [extracellular] + pmet_HMR_6557 [cytosol] -> 1-phosphatidyl-1D-myo-inositol-3,4-bisphosphate [cytosol] + Pi [cytosol]
   Genes: FIG4

116. (No7) (HMR_6557No7)
   2.8607e-07 prot_Q8TCD5 [extracellular] + pmet_HMR_6557 [cytosol] -> 1-phosphatidyl-1D-myo-inositol-3,4-bisphosphate [cytosol] + Pi [cytosol]
   Genes: NT5C

117. (No8) (HMR_6557No8)
   2.8607e-07 prot_Q9BX95 [extracellular] + pmet_HMR_6557 [cytosol] -> 1-phosphatidyl-1D-myo-inositol-3,4-bisphosphate [cytosol] + Pi [cytosol]
   Genes: SGPP1

118. (No9) (HMR_6557No9)
   2.8607e-07 prot_Q05D32 [extracellular] + pmet_HMR_6557 [cytosol] -> 1-phosphatidyl-1D-myo-inositol-3,4-bisphosphate [cytosol] + Pi [cytosol]
   Genes: CTDSPL2

119. (No10) (HMR_6557No10)
   2.8607e-07 prot_Q9Y217 [extracellular] + pmet_HMR_6557 [cytosol] -> 1-phosphatidyl-1D-myo-inositol-3,4-bisphosphate [cytosol] + Pi [cytosol]
   Genes: MTMR6

120. (No11) (HMR_6557No11)
   2.8607e-07 prot_O75319 [extracellular] + pmet_HMR_6557 [cytosol] -> 1-phosphatidyl-1D-myo-inositol-3,4-bisphosphate [cytosol] + Pi [cytosol]
   Genes: DUSP11

121. (No12) (HMR_6557No12)
   2.8607e-07 prot_A2A3K4 [extracellular] + pmet_HMR_6557 [cytosol] -> 1-phosphatidyl-1D-myo-inositol-3,4-bisphosphate [cytosol] + Pi [cytosol]
   Genes: PTPDC1

122. (No13) (HMR_6557No13)
   2.8607e-07 prot_Q8NBV4 [extracellular] + pmet_HMR_6557 [cytosol] -> 1-phosphatidyl-1D-myo-inositol-3,4-bisphosphate [cytosol] + Pi [cytosol]
   Genes: PLPP7

123. (No14) (HMR_6557No14)
   2.8607e-07 prot_Q8NCE2 [extracellular] + pmet_HMR_6557 [cytosol] -> 1-phosphatidyl-1D-myo-inositol-3,4-bisphosphate [cytosol] + Pi [cytosol]
   Genes: MTMR14

124. (No15) (HMR_6557No15)
   2.8607e-07 prot_O15357 [extracellular] + pmet_HMR_6557 [cytosol] -> 1-phosphatidyl-1D-myo-inositol-3,4-bisphosphate [cytosol] + Pi [cytosol]
   Genes: INPPL1

125. (No16) (HMR_6557No16)
   0.00019841 prot_Q10713 [extracellular] + pmet_HMR_6557 [cytosol] -> 1-phosphatidyl-1D-myo-inositol-3,4-bisphosphate [cytosol] + Pi [cytosol]
   Genes: PMPCA

126. (No17) (HMR_6557No17)
   1.712e-05 prot_Q9Y2H2 [extracellular] + pmet_HMR_6557 [cytosol] -> 1-phosphatidyl-1D-myo-inositol-3,4-bisphosphate [cytosol] + Pi [cytosol]
   Genes: INPP5F

127. (No18) (HMR_6557No18)
   2.8607e-07 prot_Q8IY26 [extracellular] + pmet_HMR_6557 [cytosol] -> 1-phosphatidyl-1D-myo-inositol-3,4-bisphosphate [cytosol] + Pi [cytosol]
   Genes: PLPP6